Transport in an organism or community that the file does not name (part 2 of 3)
Subsystem of allOutput (diCenzo-GC/S_meliloti_pSymA_swapping), a genome-scale metabolic model of an organism or community that the file does not name. It holds 227 reactions and 441 genes.
The model file names no subsystems; reactions are grouped by the subsystem or pathway that their identifiers have in BiGG, VMH, KEGG or MetaCyc, so a group may be only a fragment of its pathway.

- D-Proline [extracellular space] + H2O [cytosol] + ATP [cytosol] -> H+ [cytosol] + Phosphate [cytosol] + ADP [cytosol] + D-Proline [cytosol]. D-proline ABC transport, encoded by Annotated_BL225C.CDS.13118 and Annotated_BL225C.CDS.13117 and Annotated_BL225C.CDS.13116 and Annotated_BL225C.CDS.13115.
- Ectoine [extracellular space] + H2O [cytosol] + ATP [cytosol] -> H+ [cytosol] + Phosphate [cytosol] + ADP [cytosol] + Ectoine [cytosol]. L-Ectoine ABC transport, encoded by Annotated_BL225C.CDS.12960 and Annotated_BL225C.CDS.12959 and Annotated_BL225C.CDS.12958 and Annotated_BL225C.CDS.12957.
- 5-Hydroxyectoine [extracellular space] + H2O [cytosol] + ATP [cytosol] -> H+ [cytosol] + Phosphate [cytosol] + ADP [cytosol] + 5-Hydroxyectoine [cytosol]. Hydroxyectoine ABC transport, encoded by Annotated_BL225C.CDS.12960 and Annotated_BL225C.CDS.12959 and Annotated_BL225C.CDS.12958 and Annotated_BL225C.CDS.12957.
- L-Rhamnose [extracellular space] + H2O [cytosol] + ATP [cytosol] -> H+ [cytosol] + Phosphate [cytosol] + ADP [cytosol] + L-Rhamnose [cytosol]. L-rhamnose ABC transport, encoded by Annotated_BL225C.CDS.7380 and Annotated_BL225C.CDS.7381 and Annotated_BL225C.CDS.7382 and Annotated_BL225C.CDS.7383 and Annotated_BL225C.CDS.7385.
- Ciliatine [extracellular space] + H2O [cytosol] + ATP [cytosol] -> H+ [cytosol] + Phosphate [cytosol] + ADP [cytosol] + Ciliatine [cytosol]. 2-aminoethylphosphonate ABC transport, encoded by (Annotated_BL225C.CDS.12547 and Annotated_BL225C.CDS.12548 and Annotated_BL225C.CDS.12549 and Annotated_BL225C.CDS.12550) or unknown gene.
- N2 [extracellular space] <-> N2 [cytosol]. N2 gas transport by diffusion, no gene assigned.
- Cbl [extracellular space] <-> Cbl [cytosol]. cob(I)alamine transport by diffusion, no gene assigned.
- Homocitrate [extracellular space] + H2O [cytosol] + ATP [cytosol] -> H+ [cytosol] + Phosphate [cytosol] + ADP [cytosol] + Homocitrate [cytosol]. Homocitrate ABC transport, encoded by unknown gene.
- H2 [cytosol] -> H2 [extracellular space]. H2 diffusion out, no gene assigned.
- H2O [cytosol] + ATP [cytosol] + Phosphate [extracellular space] <-> H+ [cytosol] + 2 Phosphate [cytosol] + ADP [cytosol]. Orthophosphate-ABC transport (EC 3.6.3.27, 3.A.1.7.-, 7.3.2.1), encoded by Annotated_BL225C.CDS.7281 and (Annotated_BL225C.CDS.7279) and Annotated_BL225C.CDS.7280 and Annotated_BL225C.CDS.7278.
- H2O [cytosol] + ATP [cytosol] + D-Glucose [extracellular space] -> H+ [cytosol] + Phosphate [cytosol] + D-Glucose [cytosol] + ADP [cytosol]. D-Glucose-ABC transport (EC 7.5.2.-), encoded by (Annotated_BL225C.CDS.13219 and Annotated_BL225C.CDS.13218 and Annotated_BL225C.CDS.13217 and Annotated_BL225C.CDS.13216) or (Annotated_BL225C.CDS.10025 and Annotated_BL225C.CDS.10024 and Annotated_BL225C.CDS.10023 and Annotated_BL225C.CDS.10022) or (Annotated_BL225C.CDS.13150 and Annotated_BL225C.CDS.13149 and Annotated_BL225C.CDS.13148 and Annotated_BL225C.CDS.13146).
- H2O [cytosol] + ATP [cytosol] + Sulfate [extracellular space] -> H+ [cytosol] + Phosphate [cytosol] + ADP [cytosol] + Sulfate [cytosol]. Sulfate-ABC transport (EC 3.6.3.25), encoded by Annotated_BL225C.CDS.12677 and (Annotated_BL225C.CDS.12679 or Annotated_BL225C.CDS.11188) and (Annotated_BL225C.CDS.11187 or Annotated_BL225C.CDS.12676) and Annotated_BL225C.CDS.12678.
- H+ [extracellular space] + Sulfate [extracellular space] <-> H+ [cytosol] + Sulfate [cytosol]. sulfate transport in via proton symport (EC 2.A.53.-.-), encoded by Annotated_BL225C.CDS.8683 or Annotated_BL225C.CDS.13304.
- H2O [cytosol] + ATP [cytosol] + Glycerol-3-phosphate [extracellular space] -> H+ [cytosol] + Phosphate [cytosol] + ADP [cytosol] + Glycerol-3-phosphate [cytosol]. sn-Glycerol ABC transport (EC 3.6.3.20, 7.6.2.j), encoded by (Annotated_BL225C.CDS.9980 or Annotated_BL225C.CDS.12968) or (Annotated_BL225C.CDS.9979 or Annotated_BL225C.CDS.12969 or Annotated_BL225C.CDS.9982) or Annotated_BL225C.CDS.12970 or (Annotated_BL225C.CDS.12967 or Annotated_BL225C.CDS.9978 or Annotated_BL225C.CDS.9977).
- H2O [cytosol] + ATP [cytosol] + Putrescine [extracellular space] -> Putrescine [cytosol] + H+ [cytosol] + Phosphate [cytosol] + ADP [cytosol]. Putrescine-ABC transport (EC 3.6.3.31), encoded by (Annotated_BL225C.CDS.7468 or Annotated_BL225C.CDS.10200) and (Annotated_BL225C.CDS.13005 or Annotated_BL225C.CDS.11990 or Annotated_BL225C.CDS.11938 or Annotated_BL225C.CDS.9199 or Annotated_BL225C.CDS.13022 or Annotated_BL225C.CDS.13099 or Annotated_BL225C.CDS.9221 or Annotated_BL225C.CDS.12162) and (Annotated_BL225C.CDS.13003 or Annotated_BL225C.CDS.7469) and (Annotated_BL225C.CDS.12613 or Annotated_BL225C.CDS.9202 or Annotated_BL225C.CDS.9223 or Annotated_BL225C.CDS.12160 or Annotated_BL225C.CDS.13098) and (Annotated_BL225C.CDS.9201 or Annotated_BL225C.CDS.12161 or Annotated_BL225C.CDS.13097 or Annotated_BL225C.CDS.9222 or Annotated_BL225C.CDS.12614) and (Annotated_BL225C.CDS.9220 or Annotated_BL225C.CDS.12163 or Annotated_BL225C.CDS.9200 or Annotated_BL225C.CDS.12615 or Annotated_BL225C.CDS.13096) and (Annotated_BL225C.CDS.7470 or Annotated_BL225C.CDS.13004).
- H2O [cytosol] + ATP [cytosol] + L-Histidine [extracellular space] -> H+ [cytosol] + Phosphate [cytosol] + ADP [cytosol] + L-Histidine [cytosol]. L-Histidine-ABC transport (EC 3.6.3.21), encoded by Annotated_BL225C.CDS.11958 or Annotated_BL225C.CDS.7329 or (Annotated_BL225C.CDS.9663 and Annotated_BL225C.CDS.9664 and Annotated_BL225C.CDS.9665).
- H2O [cytosol] + ATP [cytosol] + L-Proline [extracellular space] -> H+ [cytosol] + Phosphate [cytosol] + ADP [cytosol] + L-Proline [cytosol]. L-Proline-ABC transport (EC 3.6.3.22), encoded by (Annotated_BL225C.CDS.8912 or Annotated_BL225C.CDS.11818 or Annotated_BL225C.CDS.12579) or (Annotated_BL225C.CDS.12145 or Annotated_BL225C.CDS.8911 or Annotated_BL225C.CDS.12388 or Annotated_BL225C.CDS.12975).
- H2O [cytosol] + ATP [cytosol] + Xylose [extracellular space] -> H+ [cytosol] + Phosphate [cytosol] + ADP [cytosol] + Xylose [cytosol]. D-Xylose-ABC transport, encoded by (Annotated_BL225C.CDS.13752 and Annotated_BL225C.CDS.13751 and Annotated_BL225C.CDS.13750) or unknown gene.
- H2O [cytosol] + ATP [cytosol] + L-Valine [extracellular space] -> H+ [cytosol] + Phosphate [cytosol] + ADP [cytosol] + L-Valine [cytosol]. L-Valine-ABC transport (EC 3.6.3.22), encoded by Annotated_BL225C.CDS.7681 or (Annotated_BL225C.CDS.13464 or Annotated_BL225C.CDS.9441 or Annotated_BL225C.CDS.9939) or (Annotated_BL225C.CDS.9545 or Annotated_BL225C.CDS.13466 or Annotated_BL225C.CDS.9439 or Annotated_BL225C.CDS.9937) or (Annotated_BL225C.CDS.13463 or Annotated_BL225C.CDS.9546 or Annotated_BL225C.CDS.7933 or Annotated_BL225C.CDS.9442) or (Annotated_BL225C.CDS.9440 or Annotated_BL225C.CDS.3026 or Annotated_BL225C.CDS.9544).
- H2O [cytosol] + ATP [cytosol] + Maltose [extracellular space] -> H+ [cytosol] + Phosphate [cytosol] + Maltose [cytosol] + ADP [cytosol]. Maltose-ABC transport (EC 3.6.3.18, 3.6.3.19, 3.A.1.1.-), encoded by Annotated_BL225C.CDS.7447 and Annotated_BL225C.CDS.7448 and Annotated_BL225C.CDS.7449.
- H2O [cytosol] + ATP [cytosol] + Taurine [extracellular space] -> H+ [cytosol] + Phosphate [cytosol] + ADP [cytosol] + Taurine [cytosol]. Taurine-ABC transport (EC 3.6.3.36, 3.A.1.17.-), encoded by Annotated_BL225C.CDS.12432 or (Annotated_BL225C.CDS.12431 or Annotated_BL225C.CDS.13190) or Annotated_BL225C.CDS.12433 or (Annotated_BL225C.CDS.13461 and Annotated_BL225C.CDS.13460 and Annotated_BL225C.CDS.13459).
- H2O [cytosol] + ATP [cytosol] + Spermidine [extracellular space] -> Spermidine [cytosol] + H+ [cytosol] + Phosphate [cytosol] + ADP [cytosol]. Spermidine-ABC transport (EC 3.6.3.31), encoded by (Annotated_BL225C.CDS.7468 or Annotated_BL225C.CDS.10200) and (Annotated_BL225C.CDS.13005 or Annotated_BL225C.CDS.11990 or Annotated_BL225C.CDS.11938 or Annotated_BL225C.CDS.9199 or Annotated_BL225C.CDS.13022 or Annotated_BL225C.CDS.13099 or Annotated_BL225C.CDS.9221 or Annotated_BL225C.CDS.12162) and (Annotated_BL225C.CDS.13003 or Annotated_BL225C.CDS.7469) and (Annotated_BL225C.CDS.12613 or Annotated_BL225C.CDS.9202 or Annotated_BL225C.CDS.9223 or Annotated_BL225C.CDS.12160 or Annotated_BL225C.CDS.13098) and (Annotated_BL225C.CDS.9201 or Annotated_BL225C.CDS.12161 or Annotated_BL225C.CDS.13097 or Annotated_BL225C.CDS.9222 or Annotated_BL225C.CDS.12614) and (Annotated_BL225C.CDS.9220 or Annotated_BL225C.CDS.12163 or Annotated_BL225C.CDS.9200 or Annotated_BL225C.CDS.12615 or Annotated_BL225C.CDS.13096) and (Annotated_BL225C.CDS.7470 or Annotated_BL225C.CDS.13004).
- H2O [cytosol] + ATP [cytosol] + H2S2O3 [extracellular space] -> H+ [cytosol] + Phosphate [cytosol] + ADP [cytosol] + H2S2O3 [cytosol]. Thiosulfate-ABC transport (EC 3.6.3.25, 7.3.2.d), encoded by (Annotated_BL225C.CDS.11187 or Annotated_BL225C.CDS.12676) or (Annotated_BL225C.CDS.12679 or Annotated_BL225C.CDS.11188).
- H2O [cytosol] + ATP [cytosol] + Thiamin [extracellular space] -> H+ [cytosol] + Phosphate [cytosol] + ADP [cytosol] + Thiamin [cytosol]. Thiamin-ABC transport (EC 7.6.2.p), encoded by Annotated_BL225C.CDS.10159 and Annotated_BL225C.CDS.10161 and (Annotated_BL225C.CDS.10160 or Annotated_BL225C.CDS.9175).
- H+ [extracellular space] + Thiamin [extracellular space] <-> H+ [cytosol] + Thiamin [cytosol]. Thiamine transport in via proton symport, encoded by Annotated_BL225C.CDS.7541.
- H2O [cytosol] + ATP [cytosol] + L-Isoleucine [extracellular space] -> H+ [cytosol] + Phosphate [cytosol] + ADP [cytosol] + L-Isoleucine [cytosol]. L-Isoleucine-ABC transport (EC 3.6.3.22), encoded by Annotated_BL225C.CDS.7681 or (Annotated_BL225C.CDS.13464 or Annotated_BL225C.CDS.9441 or Annotated_BL225C.CDS.9939) or (Annotated_BL225C.CDS.9545 or Annotated_BL225C.CDS.13466 or Annotated_BL225C.CDS.9439 or Annotated_BL225C.CDS.9937) or (Annotated_BL225C.CDS.9440 or Annotated_BL225C.CDS.3026 or Annotated_BL225C.CDS.9544) or (Annotated_BL225C.CDS.13463 or Annotated_BL225C.CDS.9546 or Annotated_BL225C.CDS.7933 or Annotated_BL225C.CDS.9442).
- H2O [cytosol] + ATP [cytosol] + BET [extracellular space] -> H+ [cytosol] + Phosphate [cytosol] + ADP [cytosol] + BET [cytosol]. Betaine-ABC transport (EC 3.A.1.12.-), encoded by (Annotated_BL225C.CDS.8912 or Annotated_BL225C.CDS.11818 or Annotated_BL225C.CDS.12579) or (Annotated_BL225C.CDS.12145 or Annotated_BL225C.CDS.8911 or Annotated_BL225C.CDS.12388 or Annotated_BL225C.CDS.12975).
- H2O [cytosol] + ATP [cytosol] + D-Methionine [extracellular space] -> H+ [cytosol] + Phosphate [cytosol] + ADP [cytosol] + D-Methionine [cytosol]. D-Methionine-ABC transport (EC 7.4.2.j), encoded by Annotated_BL225C.CDS.9850 and Annotated_BL225C.CDS.9851 and Annotated_BL225C.CDS.9852.
- H2O [cytosol] + ATP [cytosol] + Fe(III)dicitrate [extracellular space] -> H+ [cytosol] + Phosphate [cytosol] + ADP [cytosol] + Fe(III)dicitrate [cytosol]. Fe(III)dicitrate-ABC transport (EC 3.6.3.34, 7.2.2.r), encoded by Annotated_BL225C.CDS.13674 and Annotated_BL225C.CDS.13673 and Annotated_BL225C.CDS.13672.
- H2O [cytosol] + ATP [cytosol] + fe3 [extracellular space] -> fe3 [cytosol] + H+ [cytosol] + Phosphate [cytosol] + ADP [cytosol]. Fe3+-ABC transport (EC 3.6.3.30, 7.2.2.e), encoded by (Annotated_BL225C.CDS.7482 and Annotated_BL225C.CDS.7473 and unknown genes.
- H+ [extracellular space] + Uracil [extracellular space] <-> H+ [cytosol] + Uracil [cytosol]. Uracil ion-coupled transport (EC 2.A.40.-.-), encoded by Annotated_BL225C.CDS.7541.
- H+ [extracellular space] + HYXN [extracellular space] <-> H+ [cytosol] + HYXN [cytosol]. Hypoxanthine ion-coupled transport, encoded by Annotated_BL225C.CDS.5916 or Annotated_BL225C.CDS.12137.
- H+ [extracellular space] + XAN [extracellular space] <-> H+ [cytosol] + XAN [cytosol]. Xanthine ion-coupled transport (EC 2.A.40.-.-), encoded by Annotated_BL225C.CDS.9984 or Annotated_BL225C.CDS.13091 or Annotated_BL225C.CDS.9983.
- K+ [extracellular space] <-> K+ [cytosol]. Potassium uptake (EC 1.A.1.-.-), encoded by (Annotated_BL225C.CDS.12635 or Annotated_BL225C.CDS.5136 or Annotated_BL225C.CDS.8953 or Annotated_BL225C.CDS.11276 or Annotated_BL225C.CDS.11606 or Annotated_BL225C.CDS.7696) or (Annotated_BL225C.CDS.4543 or Annotated_BL225C.CDS.11317).
- H+ [cytosol] + Na+ [extracellular space] <-> Na+ [cytosol] + H+ [extracellular space]. Proton sodium antiport, encoded by Annotated_BL225C.CDS.10670.
- H2O [cytosol] + ATP [cytosol] + L-Methionine [extracellular space] -> H+ [cytosol] + Phosphate [cytosol] + ADP [cytosol] + L-Methionine [cytosol]. L-Methionine ABC transport (EC 3.6.3.22), encoded by Annotated_BL225C.CDS.9850 and Annotated_BL225C.CDS.9851 and Annotated_BL225C.CDS.9852.
- H2O [cytosol] + ATP [cytosol] + BIOT [extracellular space] -> BIOT [cytosol] + H+ [cytosol] + Phosphate [cytosol] + ADP [cytosol]. Biotin ABC transporter, encoded by Annotated_BL225C.CDS.7645.
- H+ [cytosol] + Phosphate [cytosol] -> H+ [extracellular space] + Phosphate [extracellular space]. PIt6 (EC 2.A.20.-.-), encoded by Annotated_BL225C.CDS.7530 or Annotated_BL225C.CDS.10427.
- 3 Na+ [extracellular space] + Phosphate [extracellular space] <-> 3 Na+ [cytosol] + Phosphate [cytosol]. PIt8 (EC 2.A.58.-.-), encoded by Annotated_BL225C.CDS.13221 or Annotated_BL225C.CDS.8544 or Annotated_BL225C.CDS.12422.
- H2O [cytosol] -> H2O [extracellular space]. H2Ot5, encoded by unknown gene.
- NH3 [extracellular space] <-> NH3 [cytosol]. Ammonia transport via diffusion, encoded by Annotated_BL225C.CDS.10095.
- CO2 [extracellular space] <-> CO2 [cytosol]. CO2 transport via diffusion, encoded by unknown gene.
- O2 [extracellular space] <-> O2 [cytosol]. O2 transport via diffusion, encoded by unknown gene.
- H2O [cytosol] + ATP [cytosol] + butanesulfonate [extracellular space] -> H+ [cytosol] + Phosphate [cytosol] + ADP [cytosol] + butanesulfonate [cytosol]. butanesulfonate transport via ABC system, encoded by Annotated_BL225C.CDS.13461 and Annotated_BL225C.CDS.13460 and Annotated_BL225C.CDS.13459.
- Ca2+ [cytosol] + H+ [extracellular space] <-> H+ [cytosol] + Ca2+ [extracellular space]. calcium transport in/out via proton antiporter (EC 2.A.19.-.-), encoded by Annotated_BL225C.CDS.7297.
- H+ [extracellular space] + K+ [extracellular space] + Cd2+ [cytosol] <-> K+ [cytosol] + H+ [cytosol] + Cd2+ [extracellular space]. cadminum transport out via antiport, encoded by Annotated_BL225C.CDS.8944.
- H+ [extracellular space] + Cytosine [extracellular space] <-> H+ [cytosol] + Cytosine [cytosol]. cytosine transport in via proton symport, encoded by Annotated_BL225C.CDS.7541.
- H2O [cytosol] + ATP [cytosol] + ala-L-asp-L [extracellular space] -> H+ [cytosol] + Phosphate [cytosol] + ADP [cytosol] + ala-L-asp-L [cytosol]. Dipeptide transport via ABC system (ala-asp) (EC 3.6.3.23, 3.A.1.5.-), encoded by (Annotated_BL225C.CDS.11772 or Annotated_BL225C.CDS.12772 or Annotated_BL225C.CDS.9784 or Annotated_BL225C.CDS.9496 or Annotated_BL225C.CDS.9370 or Annotated_BL225C.CDS.12922 or Annotated_BL225C.CDS.7484 or Annotated_BL225C.CDS.13265 or Annotated_BL225C.CDS.12043 or Annotated_BL225C.CDS.11803) or (Annotated_BL225C.CDS.10988 or Annotated_BL225C.CDS.9558 or Annotated_BL225C.CDS.8894 or Annotated_BL225C.CDS.11766 or Annotated_BL225C.CDS.11908 or Annotated_BL225C.CDS.11181 or Annotated_BL225C.CDS.13384) or (Annotated_BL225C.CDS.11184 or Annotated_BL225C.CDS.12531) or (Annotated_BL225C.CDS.11907 or Annotated_BL225C.CDS.11182 or Annotated_BL225C.CDS.12919 or Annotated_BL225C.CDS.10989 or Annotated_BL225C.CDS.9366 or Annotated_BL225C.CDS.11765) or (Annotated_BL225C.CDS.10398 or Annotated_BL225C.CDS.12529).
- H2O [cytosol] + ATP [cytosol] + gly-glu-L [extracellular space] -> H+ [cytosol] + Phosphate [cytosol] + ADP [cytosol] + gly-glu-L [cytosol]. Dipeptide transport via ABC system (gly-glu), encoded by (Annotated_BL225C.CDS.11772 or Annotated_BL225C.CDS.12772 or Annotated_BL225C.CDS.9784 or Annotated_BL225C.CDS.9496 or Annotated_BL225C.CDS.9370 or Annotated_BL225C.CDS.12922 or Annotated_BL225C.CDS.7484 or Annotated_BL225C.CDS.13265 or Annotated_BL225C.CDS.12043 or Annotated_BL225C.CDS.11803) or (Annotated_BL225C.CDS.10988 or Annotated_BL225C.CDS.9558 or Annotated_BL225C.CDS.8894 or Annotated_BL225C.CDS.11766 or Annotated_BL225C.CDS.11908 or Annotated_BL225C.CDS.11181 or Annotated_BL225C.CDS.13384) or (Annotated_BL225C.CDS.11184 or Annotated_BL225C.CDS.12531) or (Annotated_BL225C.CDS.11907 or Annotated_BL225C.CDS.11182 or Annotated_BL225C.CDS.12919 or Annotated_BL225C.CDS.10989 or Annotated_BL225C.CDS.9366 or Annotated_BL225C.CDS.11765) or (Annotated_BL225C.CDS.10398 or Annotated_BL225C.CDS.12529).
- H2O [cytosol] + ATP [cytosol] + Gly-Met [extracellular space] -> H+ [cytosol] + Phosphate [cytosol] + ADP [cytosol] + Gly-Met [cytosol]. Dipeptide transport via ABC system (gly-met) (EC 3.6.3.23, 3.A.1.5.-), encoded by (Annotated_BL225C.CDS.11772 or Annotated_BL225C.CDS.12772 or Annotated_BL225C.CDS.9784 or Annotated_BL225C.CDS.9496 or Annotated_BL225C.CDS.9370 or Annotated_BL225C.CDS.12922 or Annotated_BL225C.CDS.7484 or Annotated_BL225C.CDS.13265 or Annotated_BL225C.CDS.12043 or Annotated_BL225C.CDS.11803) or (Annotated_BL225C.CDS.10988 or Annotated_BL225C.CDS.9558 or Annotated_BL225C.CDS.8894 or Annotated_BL225C.CDS.11766 or Annotated_BL225C.CDS.11908 or Annotated_BL225C.CDS.11181 or Annotated_BL225C.CDS.13384) or (Annotated_BL225C.CDS.11184 or Annotated_BL225C.CDS.12531) or (Annotated_BL225C.CDS.11907 or Annotated_BL225C.CDS.11182 or Annotated_BL225C.CDS.12919 or Annotated_BL225C.CDS.10989 or Annotated_BL225C.CDS.9366 or Annotated_BL225C.CDS.11765) or (Annotated_BL225C.CDS.10398 or Annotated_BL225C.CDS.12529).
- H2O [cytosol] + ATP [cytosol] + met-L-ala-L [extracellular space] -> H+ [cytosol] + Phosphate [cytosol] + ADP [cytosol] + met-L-ala-L [cytosol]. Dipeptide transport via ABC system (met-ala) (EC 3.A.1.5.-), encoded by (Annotated_BL225C.CDS.11772 or Annotated_BL225C.CDS.12772 or Annotated_BL225C.CDS.9784 or Annotated_BL225C.CDS.9496 or Annotated_BL225C.CDS.9370 or Annotated_BL225C.CDS.12922 or Annotated_BL225C.CDS.7484 or Annotated_BL225C.CDS.13265 or Annotated_BL225C.CDS.12043 or Annotated_BL225C.CDS.11803) or (Annotated_BL225C.CDS.10988 or Annotated_BL225C.CDS.9558 or Annotated_BL225C.CDS.8894 or Annotated_BL225C.CDS.11766 or Annotated_BL225C.CDS.11908 or Annotated_BL225C.CDS.11181 or Annotated_BL225C.CDS.13384) or (Annotated_BL225C.CDS.11184 or Annotated_BL225C.CDS.12531) or (Annotated_BL225C.CDS.11907 or Annotated_BL225C.CDS.11182 or Annotated_BL225C.CDS.12919 or Annotated_BL225C.CDS.10989 or Annotated_BL225C.CDS.9366 or Annotated_BL225C.CDS.11765) or (Annotated_BL225C.CDS.10398 or Annotated_BL225C.CDS.12529).
- H2O [cytosol] + ATP [cytosol] + gly-asp-L [extracellular space] -> H+ [cytosol] + Phosphate [cytosol] + ADP [cytosol] + gly-asp-L [cytosol]. Dipeptide transport via ABC system (gly-asp) (EC 3.6.3.23), encoded by (Annotated_BL225C.CDS.11772 or Annotated_BL225C.CDS.12772 or Annotated_BL225C.CDS.9784 or Annotated_BL225C.CDS.9496 or Annotated_BL225C.CDS.9370 or Annotated_BL225C.CDS.12922 or Annotated_BL225C.CDS.7484 or Annotated_BL225C.CDS.13265 or Annotated_BL225C.CDS.12043 or Annotated_BL225C.CDS.11803) or (Annotated_BL225C.CDS.10988 or Annotated_BL225C.CDS.9558 or Annotated_BL225C.CDS.8894 or Annotated_BL225C.CDS.11766 or Annotated_BL225C.CDS.11908 or Annotated_BL225C.CDS.11181 or Annotated_BL225C.CDS.13384) or (Annotated_BL225C.CDS.11184 or Annotated_BL225C.CDS.12531) or (Annotated_BL225C.CDS.11907 or Annotated_BL225C.CDS.11182 or Annotated_BL225C.CDS.12919 or Annotated_BL225C.CDS.10989 or Annotated_BL225C.CDS.9366 or Annotated_BL225C.CDS.11765) or (Annotated_BL225C.CDS.10398 or Annotated_BL225C.CDS.12529).
- H2O [cytosol] + ATP [cytosol] + gly-pro-L [extracellular space] -> H+ [cytosol] + Phosphate [cytosol] + ADP [cytosol] + gly-pro-L [cytosol]. Dipeptide transport via ABC system (gly-pro-L) (EC 3.A.1.5.-), encoded by (Annotated_BL225C.CDS.11772 or Annotated_BL225C.CDS.12772 or Annotated_BL225C.CDS.9784 or Annotated_BL225C.CDS.9496 or Annotated_BL225C.CDS.9370 or Annotated_BL225C.CDS.12922 or Annotated_BL225C.CDS.7484 or Annotated_BL225C.CDS.13265 or Annotated_BL225C.CDS.12043 or Annotated_BL225C.CDS.11803) or (Annotated_BL225C.CDS.10988 or Annotated_BL225C.CDS.9558 or Annotated_BL225C.CDS.8894 or Annotated_BL225C.CDS.11766 or Annotated_BL225C.CDS.11908 or Annotated_BL225C.CDS.11181 or Annotated_BL225C.CDS.13384) or (Annotated_BL225C.CDS.11184 or Annotated_BL225C.CDS.12531) or (Annotated_BL225C.CDS.11907 or Annotated_BL225C.CDS.11182 or Annotated_BL225C.CDS.12919 or Annotated_BL225C.CDS.10989 or Annotated_BL225C.CDS.9366 or Annotated_BL225C.CDS.11765) or (Annotated_BL225C.CDS.10398 or Annotated_BL225C.CDS.12529).
- H2O [cytosol] + ATP [cytosol] + Cys-Gly [extracellular space] -> H+ [cytosol] + Phosphate [cytosol] + ADP [cytosol] + Cys-Gly [cytosol]. Dipeptide transport via ABC system (cgly) (EC 3.6.3.23, 3.A.1.5.-), encoded by (Annotated_BL225C.CDS.11772 or Annotated_BL225C.CDS.12772 or Annotated_BL225C.CDS.9784 or Annotated_BL225C.CDS.9496 or Annotated_BL225C.CDS.9370 or Annotated_BL225C.CDS.12922 or Annotated_BL225C.CDS.7484 or Annotated_BL225C.CDS.13265 or Annotated_BL225C.CDS.12043 or Annotated_BL225C.CDS.11803) or (Annotated_BL225C.CDS.10988 or Annotated_BL225C.CDS.9558 or Annotated_BL225C.CDS.8894 or Annotated_BL225C.CDS.11766 or Annotated_BL225C.CDS.11908 or Annotated_BL225C.CDS.11181 or Annotated_BL225C.CDS.13384) or (Annotated_BL225C.CDS.11184 or Annotated_BL225C.CDS.12531) or (Annotated_BL225C.CDS.11907 or Annotated_BL225C.CDS.11182 or Annotated_BL225C.CDS.12919 or Annotated_BL225C.CDS.10989 or Annotated_BL225C.CDS.9366 or Annotated_BL225C.CDS.11765) or (Annotated_BL225C.CDS.10398 or Annotated_BL225C.CDS.12529).
- H2O [cytosol] + ATP [cytosol] + Ala-Gln [extracellular space] -> H+ [cytosol] + Phosphate [cytosol] + ADP [cytosol] + Ala-Gln [cytosol]. Dipeptide transport via ABC system (ala-gln) (EC 3.6.3.23, 3.A.1.5.-), encoded by (Annotated_BL225C.CDS.11772 or Annotated_BL225C.CDS.12772 or Annotated_BL225C.CDS.9784 or Annotated_BL225C.CDS.9496 or Annotated_BL225C.CDS.9370 or Annotated_BL225C.CDS.12922 or Annotated_BL225C.CDS.7484 or Annotated_BL225C.CDS.13265 or Annotated_BL225C.CDS.12043 or Annotated_BL225C.CDS.11803) or (Annotated_BL225C.CDS.10988 or Annotated_BL225C.CDS.9558 or Annotated_BL225C.CDS.8894 or Annotated_BL225C.CDS.11766 or Annotated_BL225C.CDS.11908 or Annotated_BL225C.CDS.11181 or Annotated_BL225C.CDS.13384) or (Annotated_BL225C.CDS.11184 or Annotated_BL225C.CDS.12531) or (Annotated_BL225C.CDS.11907 or Annotated_BL225C.CDS.11182 or Annotated_BL225C.CDS.12919 or Annotated_BL225C.CDS.10989 or Annotated_BL225C.CDS.9366 or Annotated_BL225C.CDS.11765) or (Annotated_BL225C.CDS.10398 or Annotated_BL225C.CDS.12529).
- H2O [cytosol] + ATP [cytosol] + ala-L-glu-L [extracellular space] -> H+ [cytosol] + Phosphate [cytosol] + ADP [cytosol] + ala-L-glu-L [cytosol]. Dipeptide transport via ABC system (ala-glu) (EC 3.A.1.5.-), encoded by (Annotated_BL225C.CDS.11772 or Annotated_BL225C.CDS.12772 or Annotated_BL225C.CDS.9784 or Annotated_BL225C.CDS.9496 or Annotated_BL225C.CDS.9370 or Annotated_BL225C.CDS.12922 or Annotated_BL225C.CDS.7484 or Annotated_BL225C.CDS.13265 or Annotated_BL225C.CDS.12043 or Annotated_BL225C.CDS.11803) or (Annotated_BL225C.CDS.10988 or Annotated_BL225C.CDS.9558 or Annotated_BL225C.CDS.8894 or Annotated_BL225C.CDS.11766 or Annotated_BL225C.CDS.11908 or Annotated_BL225C.CDS.11181 or Annotated_BL225C.CDS.13384) or (Annotated_BL225C.CDS.11184 or Annotated_BL225C.CDS.12531) or (Annotated_BL225C.CDS.11907 or Annotated_BL225C.CDS.11182 or Annotated_BL225C.CDS.12919 or Annotated_BL225C.CDS.10989 or Annotated_BL225C.CDS.9366 or Annotated_BL225C.CDS.11765) or (Annotated_BL225C.CDS.10398 or Annotated_BL225C.CDS.12529).
- H2O [cytosol] + ATP [cytosol] + L-alanylglycine [extracellular space] -> H+ [cytosol] + Phosphate [cytosol] + ADP [cytosol] + L-alanylglycine [cytosol]. Dipeptide transport via ABC system (ala-gly) (EC 3.6.3.23, 3.A.1.5.-), encoded by (Annotated_BL225C.CDS.11772 or Annotated_BL225C.CDS.12772 or Annotated_BL225C.CDS.9784 or Annotated_BL225C.CDS.9496 or Annotated_BL225C.CDS.9370 or Annotated_BL225C.CDS.12922 or Annotated_BL225C.CDS.7484 or Annotated_BL225C.CDS.13265 or Annotated_BL225C.CDS.12043 or Annotated_BL225C.CDS.11803) or (Annotated_BL225C.CDS.10988 or Annotated_BL225C.CDS.9558 or Annotated_BL225C.CDS.8894 or Annotated_BL225C.CDS.11766 or Annotated_BL225C.CDS.11908 or Annotated_BL225C.CDS.11181 or Annotated_BL225C.CDS.13384) or (Annotated_BL225C.CDS.11184 or Annotated_BL225C.CDS.12531) or (Annotated_BL225C.CDS.11907 or Annotated_BL225C.CDS.11182 or Annotated_BL225C.CDS.12919 or Annotated_BL225C.CDS.10989 or Annotated_BL225C.CDS.9366 or Annotated_BL225C.CDS.11765) or (Annotated_BL225C.CDS.10398 or Annotated_BL225C.CDS.12529).
- H2O [cytosol] + ATP [cytosol] + Ala-His [extracellular space] -> H+ [cytosol] + Phosphate [cytosol] + ADP [cytosol] + Ala-His [cytosol]. Dipeptide transport via ABC system (ala-his) (EC 3.6.3.23, 3.A.1.5.-), encoded by (Annotated_BL225C.CDS.11772 or Annotated_BL225C.CDS.12772 or Annotated_BL225C.CDS.9784 or Annotated_BL225C.CDS.9496 or Annotated_BL225C.CDS.9370 or Annotated_BL225C.CDS.12922 or Annotated_BL225C.CDS.7484 or Annotated_BL225C.CDS.13265 or Annotated_BL225C.CDS.12043 or Annotated_BL225C.CDS.11803) or (Annotated_BL225C.CDS.10988 or Annotated_BL225C.CDS.9558 or Annotated_BL225C.CDS.8894 or Annotated_BL225C.CDS.11766 or Annotated_BL225C.CDS.11908 or Annotated_BL225C.CDS.11181 or Annotated_BL225C.CDS.13384) or (Annotated_BL225C.CDS.11184 or Annotated_BL225C.CDS.12531) or (Annotated_BL225C.CDS.11907 or Annotated_BL225C.CDS.11182 or Annotated_BL225C.CDS.12919 or Annotated_BL225C.CDS.10989 or Annotated_BL225C.CDS.9366 or Annotated_BL225C.CDS.11765) or (Annotated_BL225C.CDS.10398 or Annotated_BL225C.CDS.12529).
- H2O [cytosol] + ATP [cytosol] + Ala-Leu [extracellular space] -> H+ [cytosol] + Phosphate [cytosol] + ADP [cytosol] + Ala-Leu [cytosol]. Dipeptide transport via ABC system (ala-leu) (EC 3.6.3.23, 3.A.1.5.-), encoded by (Annotated_BL225C.CDS.11772 or Annotated_BL225C.CDS.12772 or Annotated_BL225C.CDS.9784 or Annotated_BL225C.CDS.9496 or Annotated_BL225C.CDS.9370 or Annotated_BL225C.CDS.12922 or Annotated_BL225C.CDS.7484 or Annotated_BL225C.CDS.13265 or Annotated_BL225C.CDS.12043 or Annotated_BL225C.CDS.11803) or (Annotated_BL225C.CDS.10988 or Annotated_BL225C.CDS.9558 or Annotated_BL225C.CDS.8894 or Annotated_BL225C.CDS.11766 or Annotated_BL225C.CDS.11908 or Annotated_BL225C.CDS.11181 or Annotated_BL225C.CDS.13384) or (Annotated_BL225C.CDS.11184 or Annotated_BL225C.CDS.12531) or (Annotated_BL225C.CDS.11907 or Annotated_BL225C.CDS.11182 or Annotated_BL225C.CDS.12919 or Annotated_BL225C.CDS.10989 or Annotated_BL225C.CDS.9366 or Annotated_BL225C.CDS.11765) or (Annotated_BL225C.CDS.10398 or Annotated_BL225C.CDS.12529).